Microbial metabolism in diverse environments - Vibrio europaeus (part 2 of 2)
KEGG pathway veu01120
Organism: Vibrio europaeus (Prokaryotes > Bacteria > other Gammaproteobacteria > Vibrio)
The steps and any description are KEGG's general ones. This genome's genes are matched to them by orthology.

Further reactions:
- Pyruvate <=> Acetyl-CoA. Pyruvate + CoA + NAD+ <=> Acetyl-CoA + CO2 + NADH + H+ (R00209, EC 1.2.1.104). Catalysed by pyruvate dehydrogenase E1 component: aceE (IXK98_10905); dihydrolipoyl dehydrogenase: lpdA (IXK98_10915); pyruvate dehydrogenase E2 component (dihydrolipoyllysine-residue acetyltransferase): aceF (IXK98_10910).
- Pyruvate <=> Acetyl-CoA. Acetyl-CoA + Formate <=> CoA + Pyruvate (R00212, EC 2.3.1.54). Catalysed by formate C-acetyltransferase: pflB (IXK98_18325).
- Succinate semialdehyde <=> Succinate. Succinate semialdehyde + NAD+ + H2O <=> Succinate + NADH + H+ (R00713, EC 1.2.1.16). Catalysed by succinate-semialdehyde dehydrogenase / glutarate-semialdehyde dehydrogenase: IXK98_04680.
- Succinate semialdehyde <=> Succinate. Succinate semialdehyde + NADP+ + H2O <=> Succinate + NADPH + H+ (R00714, EC 1.2.1.16, 1.2.1.79). Catalysed by succinate-semialdehyde dehydrogenase / glutarate-semialdehyde dehydrogenase: IXK98_04680.
- L-Glutamate <=> L-Glutamine. 2 L-Glutamate + NADP+ <=> L-Glutamine + 2-Oxoglutarate + NADPH + H+ (R00114, EC 1.4.1.13). Catalysed by glutamate synthase (NADPH) large chain: gltB; glutamate synthase (NADPH) small chain: IXK98_21280, IXK98_21290.
- L-Glutamate <=> 2-Oxoglutarate. L-Glutamate + NAD+ + H2O <=> 2-Oxoglutarate + Ammonia + NADH + H+ (R00243, EC 1.4.1.2). Catalysed by glutamate dehydrogenase: IXK98_15855.
- 2-Oxoglutarate <=> Succinyl-CoA. 2-Oxoglutarate + CoA + NAD+ <=> Succinyl-CoA + CO2 + NADH + H+ (R08549, EC 1.2.1.105). Catalysed by 2-oxoglutarate dehydrogenase E1 component: sucA (IXK98_12605); dihydrolipoyl dehydrogenase: lpdA; 2-oxoglutarate dehydrogenase E2 component (dihydrolipoamide succinyltransferase): odhB (IXK98_12610).
- L-Glutamate <=> L-Glutamyl-tRNA(Glu). tRNA(Glu) + L-Glutamate + ATP <=> L-Glutamyl-tRNA(Glu) + Diphosphate + AMP (R05578, EC 6.1.1.17). Catalysed by glutamyl-tRNA synthetase: gltX (IXK98_20150).
- L-Glutamyl-tRNA(Glu) <=> (S)-4-Amino-5-oxopentanoate. L-Glutamyl-tRNA(Glu) + NADPH + H+ <=> (S)-4-Amino-5-oxopentanoate + tRNA(Glu) + NADP+ (R04109, EC 1.2.1.70). Catalysed by glutamyl-tRNA reductase: hemA (IXK98_19890).
- (S)-4-Amino-5-oxopentanoate <=> 5-Aminolevulinate. 5-Aminolevulinate <=> (S)-4-Amino-5-oxopentanoate (R02272, EC 5.4.3.8). Catalysed by glutamate-1-semialdehyde 2,1-aminomutase: hemL (IXK98_11100).
- 5-Aminolevulinate <=> Porphobilinogen. 2 5-Aminolevulinate <=> Porphobilinogen + 2 H2O (R00036, EC 4.2.1.24). Catalysed by porphobilinogen synthase: hemB (IXK98_23800).
- Porphobilinogen <=> Hydroxymethylbilane. 4 Porphobilinogen + H2O <=> Hydroxymethylbilane + 4 Ammonia (R00084, EC 2.5.1.61). Catalysed by hydroxymethylbilane synthase: hemC (IXK98_23395).
- Hydroxymethylbilane <=> Uroporphyrinogen III. Hydroxymethylbilane <=> Uroporphyrinogen III + H2O (R03165, EC 4.2.1.75). Catalysed by uroporphyrinogen-III synthase: IXK98_23400.
- Uroporphyrinogen III <=> Precorrin 2. 2 S-Adenosyl-L-methionine + Uroporphyrinogen III <=> 2 S-Adenosyl-L-homocysteine + Precorrin 2 (R03194, EC 2.1.1.107). Catalysed by uroporphyrin-III C-methyltransferase: cobA (IXK98_07010), cobA (IXK98_10010), cobA (IXK98_16805); uroporphyrin-III C-methyltransferase: IXK98_23405.
- Isocitrate <=> Glyoxylate. Isocitrate <=> Succinate + Glyoxylate (R00479, EC 4.1.3.1). Catalysed by isocitrate/methylisocitrate lyase: aceA.
- 3-Phospho-D-glycerate <=> 3-Phosphonooxypyruvate. 3-Phospho-D-glycerate + NAD+ <=> 3-Phosphonooxypyruvate + NADH + H+ (R01513, EC 1.1.1.95). Catalysed by D-3-phosphoglycerate dehydrogenase / 2-oxoglutarate reductase: IXK98_07535, serA (IXK98_21665).
- Glycerone phosphate <=> Methylglyoxal. Glycerone phosphate <=> Methylglyoxal + Orthophosphate (R01016, EC 4.2.3.3). Catalysed by methylglyoxal synthase: IXK98_00275.
- D-Ribose 5-phosphate <=> 5-Phospho-alpha-D-ribose 1-diphosphate. ATP + D-Ribose 5-phosphate <=> AMP + 5-Phospho-alpha-D-ribose 1-diphosphate (R01049, EC 2.7.6.1). Catalysed by ribose-phosphate pyrophosphokinase: IXK98_19905.
- N6-Hydroxy-L-lysine <=> N6-Acetyl-N6-hydroxy-L-lysine. Acetyl-CoA + N6-Hydroxy-L-lysine <=> CoA + N6-Acetyl-N6-hydroxy-L-lysine (R03168, EC 2.3.1.102). Catalysed by acetyl CoA:N6-hydroxylysine acetyl transferase: IXK98_00785.
- Glutaconyl-1-CoA <=> Crotonoyl-CoA. Glutaconyl-1-CoA <=> Crotonoyl-CoA + CO2 (R03028, EC 1.3.8.6, 7.2.4.5). Catalysed by carboxybiotin decarboxylase: IXK98_21875.
- L-Serine <=> O-Acetyl-L-serine. L-Serine + Acetyl-CoA <=> O-Acetyl-L-serine + CoA (R00586, EC 2.3.1.30). Catalysed by serine O-acetyltransferase: cysE (IXK98_22970).
- Hydrogen sulfide + O-Acetyl-L-serine <=> Acetate + L-Cysteine. O-Acetyl-L-serine + Hydrogen sulfide <=> L-Cysteine + Acetate (R00897, EC 2.5.1.47). Catalysed by cysteine synthase: IXK98_18745, cysK (IXK98_20305).
- L-Serine <=> 5,10-Methylenetetrahydromethanopterin. L-Serine + 5,6,7,8-Tetrahydromethanopterin <=> 5,10-Methylenetetrahydromethanopterin + Glycine + H2O (R09099, EC 2.1.2.1). Catalysed by glycine hydroxymethyltransferase: IXK98_01890, IXK98_20425, IXK98_24755.
- 2-Phospho-D-glycerate <=> 3-Phospho-D-glycerate (R01518, EC 5.4.2.12). Catalysed by 2,3-bisphosphoglycerate-independent phosphoglycerate mutase: gpmM (IXK98_22655).
- alpha-D-Glucose 6-phosphate <=> beta-D-Fructose 6-phosphate (R02740, EC 5.3.1.9). Catalysed by glucose-6-phosphate isomerase: pgi.
- Homogentisate <=> 4-Maleylacetoacetate. Homogentisate + Oxygen <=> 4-Maleylacetoacetate (R02519, EC 1.13.11.5). Catalysed by homogentisate 1,2-dioxygenase: IXK98_15170.
- 4-Maleylacetoacetate <=> 4-Fumarylacetoacetate (R03181, EC 5.2.1.2). Catalysed by maleylacetoacetate isomerase: maiA (IXK98_15180).
- 4-Hydroxybenzoate <=> Phenol. 4-Hydroxybenzoate <=> Phenol + CO2 (R01238, EC 4.1.1.61). Catalysed by flavin prenyltransferase: IXK98_22280.
- Formate <=> CO2. Formate + NAD+ <=> H+ + CO2 + NADH (R00519, EC 1.17.1.9). Catalysed by formate dehydrogenase major subunit: fdhF (IXK98_02335), IXK98_16230; formate dehydrogenase iron-sulfur subunit: IXK98_16225; formate dehydrogenase subunit gamma: IXK98_16220.
- S-(Hydroxymethyl)glutathione <=> S-Formylglutathione. S-(Hydroxymethyl)glutathione + NAD+ <=> S-Formylglutathione + NADH + H+ (R06983, EC 1.1.1.284). Catalysed by S-(hydroxymethyl)glutathione dehydrogenase / alcohol dehydrogenase: IXK98_23180.
- S-Formylglutathione <=> Formate. S-Formylglutathione + H2O <=> Formate + Glutathione (R00527, EC 3.1.2.12). Catalysed by S-formylglutathione hydrolase: fghA (IXK98_23175).
- D-Gluconic acid <=> 6-Phospho-D-gluconate. ATP + D-Gluconic acid <=> ADP + 6-Phospho-D-gluconate (R01737, EC 2.7.1.12). Catalysed by gluconokinase: IXK98_02050.
- L-Aspartate 4-semialdehyde <=> (2S,4S)-4-Hydroxy-2,3,4,5-tetrahydrodipicolinate. L-Aspartate 4-semialdehyde + Pyruvate <=> (2S,4S)-4-Hydroxy-2,3,4,5-tetrahydrodipicolinate + H2O (R10147, EC 4.3.3.7). Catalysed by 4-hydroxy-tetrahydrodipicolinate synthase: dapA (IXK98_19795).
- 3-Hydroxypimeloyl-CoA <=> 3-Oxopimeloyl-CoA. 3-Hydroxypimeloyl-CoA + NAD+ <=> 3-Oxopimeloyl-CoA + NADH + H+ (R05305, EC 1.1.1.35). Catalysed by 3-hydroxyacyl-CoA dehydrogenase / enoyl-CoA hydratase / 3-hydroxybutyryl-CoA epimerase: fadJ; 3-hydroxyacyl-CoA dehydrogenase / enoyl-CoA hydratase / 3-hydroxybutyryl-CoA epimerase / enoyl-CoA isomerase: fadB.
- 3-Oxopimeloyl-CoA <=> Glutaryl-CoA. 3-Oxopimeloyl-CoA + CoA <=> Glutaryl-CoA + Acetyl-CoA (R05586, EC 2.3.1.16). Catalysed by acetyl-CoA acyltransferase: fadA, fadI.
- Xanthine <=> Urate. Xanthine + NAD+ + H2O <=> Urate + NADH + H+ (R02103, EC 1.17.1.4). Catalysed by xanthine dehydrogenase small subunit: xdhA (IXK98_02980); xanthine dehydrogenase large subunit: xdhB (IXK98_02985).
- 5-Hydroxyisourate <=> 5-Hydroxy-2-oxo-4-ureido-2,5-dihydro-1H-imidazole-5-carboxylate. 5-Hydroxyisourate + H2O <=> 5-Hydroxy-2-oxo-4-ureido-2,5-dihydro-1H-imidazole-5-carboxylate (R06601, EC 3.5.2.17). Catalysed by 5-hydroxyisourate hydrolase: uraH (IXK98_03130).
- (S)-Allantoin <=> Allantoate. (S)-Allantoin + H2O <=> Allantoate (R02425, EC 3.5.2.5). Catalysed by allantoinase: puuE (IXK98_03125).
- Allantoate <=> (S)-Ureidoglycolate + Urea. Allantoate + H2O <=> (S)-Ureidoglycolate + Urea (R02422, EC 3.5.3.4). Catalysed by allantoicase: alc (IXK98_03115).
- Urea <=> HCO3- + Ammonia. Urea + 2 H2O <=> HCO3- + 2 Ammonia (R13420, EC 3.5.1.5). Catalysed by urease subunit alpha: ureC (IXK98_03045); urease subunit beta: IXK98_03050; urease subunit gamma: ureA (IXK98_03055).
- Ammonia <=> L-Glutamine. ATP + L-Glutamate + Ammonia <=> ADP + Orthophosphate + L-Glutamine (R00253, EC 6.3.1.2). Catalysed by glutamine synthetase: glnA (IXK98_09000).
- 3'-Phosphoadenylyl sulfate <=> Adenylyl sulfate. 3'-Phosphoadenylyl sulfate + H2O <=> Adenylyl sulfate + Orthophosphate (R00508, EC 3.1.3.7). Catalysed by 3'(2'), 5'-bisphosphate nucleotidase: cysQ (IXK98_09165).
- O-Succinyl-L-homoserine + Hydrogen sulfide <=> L-Homocysteine + Succinate (R01288, EC 2.5.1.48). Catalysed by cystathionine gamma-synthase: IXK98_23060.
- Thiosulfate <=> Sulfite. Thiosulfate + Cyanide ion <=> Sulfite + Thiocyanate (R01931, EC 2.8.1.1). Catalysed by thiosulfate/3-mercaptopyruvate sulfurtransferase: IXK98_00410; thiosulfate sulfurtransferase: glpE (IXK98_23230); thiosulfate sulfurtransferase: IXK98_03300.
- D-Glucose 1-phosphate <=> UDP-glucose. UTP + D-Glucose 1-phosphate <=> Diphosphate + UDP-glucose (R00289, EC 2.7.7.9). Catalysed by UTP--glucose-1-phosphate uridylyltransferase: galU (IXK98_22230).
- UDP-glucose <=> UDP-glucuronate. UDP-glucose + H2O + 2 NAD+ <=> UDP-glucuronate + 2 NADH + 2 H+ (R00286, EC 1.1.1.22). Catalysed by UDPglucose 6-dehydrogenase: IXK98_09535.
- O-Phospho-L-serine <=> L-Serine. O-Phospho-L-serine + H2O <=> L-Serine + Orthophosphate (R00582, EC 3.1.3.3). Catalysed by phosphoserine phosphatase: serB (IXK98_20940).
- (R)-Lactate <=> Pyruvate. (R)-Lactate + NAD+ <=> Pyruvate + NADH + H+ (R00704, EC 1.1.1.28). Catalysed by D-lactate dehydrogenase (quinone): dld (IXK98_06975); D-lactate dehydrogenase: IXK98_00545.
- Ethanol <=> Acetaldehyde. Ethanol + NAD+ <=> Acetaldehyde + NADH + H+ (R00754, EC 1.1.1.1). Catalysed by S-(hydroxymethyl)glutathione dehydrogenase / alcohol dehydrogenase: IXK98_23180; acetaldehyde dehydrogenase / alcohol dehydrogenase: adhE; alcohol dehydrogenase: yiaY (IXK98_06515).
- D-Fructose 1-phosphate <=> Glycerone phosphate. D-Fructose 1-phosphate <=> Glycerone phosphate + D-Glyceraldehyde (R02568, EC 4.1.2.13). Catalysed by fructose-bisphosphate aldolase, class II: fbaA.
- alpha-D-Glucose <=> beta-D-Glucose (R01602, EC 5.1.3.3). Catalysed by aldose 1-epimerase: galM (IXK98_11740).
- D-Glucose 1-phosphate <=> alpha-D-Glucose 6-phosphate (R00959, EC 5.4.2.2). Catalysed by phosphoglucomutase: pgm (IXK98_12565).
- Butanal <=> Butanoyl-CoA. Butanal + CoA + NAD+ <=> Butanoyl-CoA + NADH + H+ (R01172, EC 1.2.1.10). Catalysed by acetaldehyde dehydrogenase (acetylating): IXK98_07255; acetaldehyde dehydrogenase / alcohol dehydrogenase: adhE.
- Butanoyl-CoA <=> Crotonoyl-CoA. Butanoyl-CoA + NAD+ <=> Crotonoyl-CoA + NADH + H+ (R01171, EC 1.3.1.44). Catalysed by enoyl-[acyl-carrier protein] reductase / trans-2-enoyl-CoA reductase (NAD+): IXK98_07950, IXK98_14030.
- Benzoyl phosphate <=> Benzoate. Benzoyl phosphate + H2O <=> Benzoate + Orthophosphate (R01421, EC 3.6.1.7). Catalysed by acylphosphatase: yccX (IXK98_15740).
- D-Glucuronate <=> D-Fructuronate (R01482, EC 5.3.1.12). Catalysed by glucuronate isomerase: uxaC.
- Pyridoxamine <=> Pyridoxal. Pyridoxamine + H2O + Oxygen <=> Pyridoxal + Ammonia + Hydrogen peroxide (R01710, EC 1.4.3.5). Catalysed by pyridoxamine 5'-phosphate oxidase: pdxH (IXK98_05805).
- Pyridoxine <=> Pyridoxal. Pyridoxine + Oxygen <=> Pyridoxal + Hydrogen peroxide (R01711, EC 1.4.3.5). Catalysed by pyridoxamine 5'-phosphate oxidase: pdxH.
- L-Homoserine <=> O-Phospho-L-homoserine. ATP + L-Homoserine <=> ADP + O-Phospho-L-homoserine (R01771, EC 2.7.1.39). Catalysed by homoserine kinase: thrB (IXK98_21415).
- O-Phospho-L-homoserine <=> L-Threonine. O-Phospho-L-homoserine + H2O <=> L-Threonine + Orthophosphate (R01466, EC 4.2.3.1). Catalysed by threonine synthase: thrC (IXK98_21410).
- L-Threonine <=> Glycine. L-Threonine <=> Glycine + Acetaldehyde (R00751, EC 4.1.2.48). Catalysed by threonine aldolase: ltaE (IXK98_06675).
- L-Homoserine <=> L-Aspartate 4-semialdehyde. L-Homoserine + NAD+ <=> L-Aspartate 4-semialdehyde + NADH + H+ (R01773, EC 1.1.1.3). Catalysed by bifunctional aspartokinase / homoserine dehydrogenase 1: thrA; bifunctional aspartokinase / homoserine dehydrogenase 2: IXK98_23065.
- L-Homoserine <=> L-Aspartate 4-semialdehyde. L-Homoserine + NADP+ <=> L-Aspartate 4-semialdehyde + NADPH + H+ (R01775, EC 1.1.1.3). Catalysed by bifunctional aspartokinase / homoserine dehydrogenase 1: thrA; bifunctional aspartokinase / homoserine dehydrogenase 2: IXK98_23065.
- L-Homoserine <=> O-Succinyl-L-homoserine. Succinyl-CoA + L-Homoserine <=> CoA + O-Succinyl-L-homoserine (R01777, EC 2.3.1.46). Catalysed by homoserine O-succinyltransferase/O-acetyltransferase: metA (IXK98_15450).
- (S)-Lactate <=> Pyruvate. (S)-Lactate + NAD+ <=> Pyruvate + NADH + H+ (R00703, EC 1.1.1.27). Catalysed by L-lactate dehydrogenase: IXK98_16925.
- D-Mannonate <=> D-Fructuronate. D-Mannonate + NAD+ <=> D-Fructuronate + NADH + H+ (R02454, EC 1.1.1.57). Catalysed by fructuronate reductase: IXK98_02670.
- Trimethylamine N-oxide <=> Trimethylamine. Trimethylamine + 2 Ferricytochrome c + H2O <=> Trimethylamine N-oxide + 2 Ferrocytochrome c + 2 H+ (R02560, EC 1.7.2.3). Catalysed by trimethylamine-N-oxide reductase (cytochrome c): torA (IXK98_13805).
- N-Succinyl-LL-2,6-diaminoheptanedioate <=> LL-2,6-Diaminoheptanedioate. N-Succinyl-LL-2,6-diaminoheptanedioate + H2O <=> Succinate + LL-2,6-Diaminoheptanedioate (R02734, EC 3.5.1.18). Catalysed by succinyl-diaminopimelate desuccinylase: IXK98_04750, dapE (IXK98_12760).
- LL-2,6-Diaminoheptanedioate <=> meso-2,6-Diaminoheptanedioate (R02735, EC 5.1.1.7). Catalysed by diaminopimelate epimerase: dapF (IXK98_23370).
- meso-2,6-Diaminoheptanedioate <=> L-Lysine. meso-2,6-Diaminoheptanedioate <=> L-Lysine + CO2 (R00451, EC 4.1.1.20). Catalysed by diaminopimelate decarboxylase: lysA (IXK98_23375).
- D-Fructose <=> D-Fructose 1-phosphate. Protein N(pi)-phospho-L-histidine + D-Fructose <=> Protein histidine + D-Fructose 1-phosphate (R03232, EC 2.7.1.202). Catalysed by fructose PTS system EIIA component: IXK98_13945; fructose PTS system EIIB component: IXK98_13970; fructose PTS system EIIBC or EIIC component: fruA (IXK98_00225), IXK98_03280.
- 2-Carboxy-2,5-dihydro-5-oxofuran-2-acetate <=> 2-Oxo-2,3-dihydrofuran-5-acetate. 2-Carboxy-2,5-dihydro-5-oxofuran-2-acetate <=> 2-Oxo-2,3-dihydrofuran-5-acetate + CO2 (R03470, EC 4.1.1.44). Catalysed by 4-carboxymuconolactone decarboxylase: IXK98_14955.
- D-Allose 6-phosphate <=> D-Allulose 6-phosphate (R09030, EC 5.3.1.6). Catalysed by ribose 5-phosphate isomerase B: rpiB.
- 3-Hydroxy-3-(4-methylpent-3-en-1-yl)glutaryl-CoA <=> 7-Methyl-3-oxo-6-octenoyl-CoA. 3-Hydroxy-3-(4-methylpent-3-en-1-yl)glutaryl-CoA <=> 7-Methyl-3-oxo-6-octenoyl-CoA + Acetate (R08090, EC 4.1.3.4). Catalysed by hydroxymethylglutaryl-CoA lyase: IXK98_06890.
- 7-Methyl-3-oxo-6-octenoyl-CoA <=> 5-Methylhex-4-enoyl-CoA + Acetyl-CoA. 7-Methyl-3-oxo-6-octenoyl-CoA + CoA <=> 5-Methylhex-4-enoyl-CoA + Acetyl-CoA (R08091, EC 2.3.1.16). Catalysed by acetyl-CoA acyltransferase: fadA, fadI.
- (2E)-5-Methylhexa-2,4-dienoyl-CoA <=> 3-Hydroxy-5-methylhex-4-enoyl-CoA. (2E)-5-Methylhexa-2,4-dienoyl-CoA + H2O <=> 3-Hydroxy-5-methylhex-4-enoyl-CoA (R08093, EC 4.2.1.17). Catalysed by 3-hydroxyacyl-CoA dehydrogenase / enoyl-CoA hydratase / 3-hydroxybutyryl-CoA epimerase: fadJ; 3-hydroxyacyl-CoA dehydrogenase / enoyl-CoA hydratase / 3-hydroxybutyryl-CoA epimerase / enoyl-CoA isomerase: fadB.
- 3-Hydroxy-5-methylhex-4-enoyl-CoA <=> 5-Methyl-3-oxo-4-hexenoyl-CoA. 3-Hydroxy-5-methylhex-4-enoyl-CoA + NAD+ <=> 5-Methyl-3-oxo-4-hexenoyl-CoA + NADH + H+ (R08094, EC 1.1.1.35). Catalysed by 3-hydroxyacyl-CoA dehydrogenase / enoyl-CoA hydratase / 3-hydroxybutyryl-CoA epimerase: fadJ; 3-hydroxyacyl-CoA dehydrogenase / enoyl-CoA hydratase / 3-hydroxybutyryl-CoA epimerase / enoyl-CoA isomerase: fadB.
- 5-Methyl-3-oxo-4-hexenoyl-CoA <=> 3-Methylcrotonyl-CoA. 5-Methyl-3-oxo-4-hexenoyl-CoA + CoA <=> 3-Methylcrotonyl-CoA + Acetyl-CoA (R08095, EC 2.3.1.16). Catalysed by acetyl-CoA acyltransferase: fadA, fadI.
- 2-Aminoethylphosphonate <=> Phosphonoacetaldehyde. 2-Aminoethylphosphonate + Pyruvate <=> Phosphonoacetaldehyde + L-Alanine (R04152, EC 2.6.1.37). Catalysed by 2-aminoethylphosphonate-pyruvate transaminase: phnW (IXK98_06565).
- O-Phospho-L-serine <=> 3-Phosphonooxypyruvate. O-Phospho-L-serine + 2-Oxoglutarate <=> 3-Phosphonooxypyruvate + L-Glutamate (R04173, EC 2.6.1.52). Catalysed by phosphoserine aminotransferase: serC (IXK98_18230).
- 2,3,4,5-Tetrahydrodipicolinate <=> (2S,4S)-4-Hydroxy-2,3,4,5-tetrahydrodipicolinate. 2,3,4,5-Tetrahydrodipicolinate + NAD+ + H2O <=> (2S,4S)-4-Hydroxy-2,3,4,5-tetrahydrodipicolinate + NADH + H+ (R04198, EC 1.17.1.8). Catalysed by 4-hydroxy-tetrahydrodipicolinate reductase: dapB (IXK98_21045).
- 2,3,4,5-Tetrahydrodipicolinate <=> (2S,4S)-4-Hydroxy-2,3,4,5-tetrahydrodipicolinate. 2,3,4,5-Tetrahydrodipicolinate + NADP+ + H2O <=> (2S,4S)-4-Hydroxy-2,3,4,5-tetrahydrodipicolinate + NADPH + H+ (R04199, EC 1.17.1.8). Catalysed by 4-hydroxy-tetrahydrodipicolinate reductase: dapB.
- 2,3,4,5-Tetrahydrodipicolinate <=> N-Succinyl-2-L-amino-6-oxoheptanedioate. Succinyl-CoA + 2,3,4,5-Tetrahydrodipicolinate + H2O <=> CoA + N-Succinyl-2-L-amino-6-oxoheptanedioate (R04365, EC 2.3.1.117). Catalysed by 2,3,4,5-tetrahydropyridine-2,6-dicarboxylate N-succinyltransferase: dapD (IXK98_11810).
- N-Succinyl-LL-2,6-diaminoheptanedioate <=> N-Succinyl-2-L-amino-6-oxoheptanedioate. N-Succinyl-LL-2,6-diaminoheptanedioate + 2-Oxoglutarate <=> N-Succinyl-2-L-amino-6-oxoheptanedioate + L-Glutamate (R04475, EC 2.6.1.17). Catalysed by acetylornithine/N-succinyldiaminopimelate aminotransferase: IXK98_09735.
- 1,2-Dichloroethane <=> 2-Chloroethanol. 1,2-Dichloroethane + H2O <=> 2-Chloroethanol + Hydrochloric acid (R05284, EC 3.8.1.5). Catalysed by haloalkane dehalogenase: IXK98_03500.
- trans-1,3-Dichloropropene <=> trans-3-Chloro-2-propene-1-ol. trans-1,3-Dichloropropene + H2O <=> trans-3-Chloro-2-propene-1-ol + Hydrochloric acid (R05367, EC 3.8.1.5). Catalysed by haloalkane dehalogenase: IXK98_03500.
- trans-3-Chloro-2-propene-1-ol <=> trans-3-Chloroallyl aldehyde. trans-3-Chloro-2-propene-1-ol + NAD+ <=> trans-3-Chloroallyl aldehyde + NADH + H+ (R05233, EC 1.1.1.1). Catalysed by S-(hydroxymethyl)glutathione dehydrogenase / alcohol dehydrogenase: IXK98_23180; acetaldehyde dehydrogenase / alcohol dehydrogenase: adhE; alcohol dehydrogenase: yiaY.
- cis-1,3-Dichloropropene <=> cis-3-Chloro-2-propene-1-ol. cis-1,3-Dichloropropene + H2O <=> cis-3-Chloro-2-propene-1-ol + Hydrochloric acid (R05368, EC 3.8.1.5). Catalysed by haloalkane dehalogenase: IXK98_03500.
- cis-3-Chloro-2-propene-1-ol <=> cis-3-Chloroallyl aldehyde. cis-3-Chloro-2-propene-1-ol + NAD+ <=> cis-3-Chloroallyl aldehyde + NADH + H+ (R05234, EC 1.1.1.1). Catalysed by S-(hydroxymethyl)glutathione dehydrogenase / alcohol dehydrogenase: IXK98_23180; acetaldehyde dehydrogenase / alcohol dehydrogenase: adhE; alcohol dehydrogenase: yiaY.
- 1,3,4,6-Tetrachloro-1,4-cyclohexadiene <=> 2,4,5-Trichloro-2,5-cyclohexadiene-1-ol. 1,3,4,6-Tetrachloro-1,4-cyclohexadiene + H2O <=> 2,4,5-Trichloro-2,5-cyclohexadiene-1-ol + Hydrochloric acid (R05369, EC 3.8.1.5). Catalysed by haloalkane dehalogenase: IXK98_03500.
- 2,4,5-Trichloro-2,5-cyclohexadiene-1-ol <=> 2,5-Dichloro-2,5-cyclohexadiene-1,4-diol. 2,4,5-Trichloro-2,5-cyclohexadiene-1-ol + H2O <=> 2,5-Dichloro-2,5-cyclohexadiene-1,4-diol + Hydrochloric acid (R05370, EC 3.8.1.5). Catalysed by haloalkane dehalogenase: IXK98_03500.
- Benzoylacetyl-CoA <=> Benzoyl-CoA. Benzoylacetyl-CoA + CoA <=> Benzoyl-CoA + Acetyl-CoA (R05506, EC 2.3.1.16). Catalysed by acetyl-CoA acyltransferase: fadA, fadI.
- Lactoyl-CoA <=> (S)-Lactate. Lactoyl-CoA + Acetate <=> (S)-Lactate + Acetyl-CoA (R05508, EC 2.8.3.1). Catalysed by propionate CoA-transferase: IXK98_02410.
- D-Mannonate <=> 2-Dehydro-3-deoxy-D-gluconate. D-Mannonate <=> 2-Dehydro-3-deoxy-D-gluconate + H2O (R05606, EC 4.2.1.8). Catalysed by mannonate dehydratase: uxuA (IXK98_02645).
- 1-Hydroxymethylnaphthalene <=> 1-Naphthaldehyde. 1-Hydroxymethylnaphthalene + NAD+ <=> 1-Naphthaldehyde + NADH + H+ (R06917, EC 1.1.1.1). Catalysed by S-(hydroxymethyl)glutathione dehydrogenase / alcohol dehydrogenase: IXK98_23180; acetaldehyde dehydrogenase / alcohol dehydrogenase: adhE; alcohol dehydrogenase: yiaY.
- (2-Naphthyl)methanol <=> 2-Naphthaldehyde. (2-Naphthyl)methanol + NAD+ <=> 2-Naphthaldehyde + NADH + H+ (R06927, EC 1.1.1.1). Catalysed by S-(hydroxymethyl)glutathione dehydrogenase / alcohol dehydrogenase: IXK98_23180; acetaldehyde dehydrogenase / alcohol dehydrogenase: adhE; alcohol dehydrogenase: yiaY.
- beta-1,2,3,4,5,6-Hexachlorocyclohexane <=> beta-2,3,4,5,6-Pentachlorocyclohexanol. beta-1,2,3,4,5,6-Hexachlorocyclohexane + H2O <=> beta-2,3,4,5,6-Pentachlorocyclohexanol + Hydrochloric acid (R07669, EC 3.8.1.5). Catalysed by haloalkane dehalogenase: IXK98_03500.
- beta-2,3,4,5,6-Pentachlorocyclohexanol <=> beta-2,3,5,6-Tetrachloro-1,4-cyclohexanediol. beta-2,3,4,5,6-Pentachlorocyclohexanol + H2O <=> beta-2,3,5,6-Tetrachloro-1,4-cyclohexanediol + Hydrochloric acid (R07670, EC 3.8.1.5). Catalysed by haloalkane dehalogenase: IXK98_03500.
- Trinitrotoluene <=> 4-Hydroxylamino-2,6-dinitrotoluene. Trinitrotoluene + 2 NADPH + 2 H+ <=> 4-Hydroxylamino-2,6-dinitrotoluene + 2 NADP+ + H2O (R08014, EC 1.-.-.-). Catalysed by N-ethylmaleimide reductase: IXK98_04675, IXK98_24530.
- Trinitrotoluene <=> 4-Hydroxylamino-2,6-dinitrotoluene. Trinitrotoluene + 2 NADH + 2 H+ <=> 4-Hydroxylamino-2,6-dinitrotoluene + 2 NAD+ + H2O (R08017, EC 1.-.-.-). Catalysed by N-ethylmaleimide reductase: IXK98_04675, IXK98_24530.
- Trinitrotoluene <=> 2-Hydroxylamino-4,6-dinitrotoluene. Trinitrotoluene + 2 NADH + 2 H+ <=> 2-Hydroxylamino-4,6-dinitrotoluene + 2 NAD+ + H2O (R08042, EC 1.-.-.-). Catalysed by N-ethylmaleimide reductase: IXK98_04675, IXK98_24530.
- 3,24-Dioxocholest-4-en-26-oyl-CoA <=> 3-Oxochol-4-en-24-oyl-CoA. 3,24-Dioxocholest-4-en-26-oyl-CoA + CoA <=> 3-Oxochol-4-en-24-oyl-CoA + Propanoyl-CoA (R13467, EC 2.3.1.16). Catalysed by acetyl-CoA acyltransferase: fadA, fadI.
- 3,22-Dioxochol-4-en-24-oyl-CoA <=> 3-Oxopregnene-20-carboxyl-CoA. 3,22-Dioxochol-4-en-24-oyl-CoA + CoA <=> 3-Oxopregnene-20-carboxyl-CoA + Acetyl-CoA (R13471, EC 2.3.1.16). Catalysed by acetyl-CoA acyltransferase: fadA, fadI.
- 3-[(3aS,4S,5R,7aS)-5-Hydroxy-7a-methyl-1-oxooctahydro-1H-inden-4-yl]-3-oxopropanoyl-CoA <=> (3aS,4S,5R,7aS)-5-Hydroxy-7a-methyl-1-oxooctahydro-1H-indene-4-carboxyl-CoA + Acetyl-CoA. 3-[(3aS,4S,5R,7aS)-5-Hydroxy-7a-methyl-1-oxooctahydro-1H-inden-4-yl]-3-oxopropanoyl-CoA + CoA <=> (3aS,4S,5R,7aS)-5-Hydroxy-7a-methyl-1-oxooctahydro-1H-indene-4-carboxyl-CoA + Acetyl-CoA (R13479, EC 2.3.1.16). Catalysed by acetyl-CoA acyltransferase: fadA, fadI.
- 9-Carboxy-6-methyl-3,7-dioxononanoyl-CoA <=> 7-Carboxy-4-methyl-5-oxoheptanoyl-CoA. 9-Carboxy-6-methyl-3,7-dioxononanoyl-CoA + CoA <=> 7-Carboxy-4-methyl-5-oxoheptanoyl-CoA + Acetyl-CoA (R13483, EC 2.3.1.16). Catalysed by acetyl-CoA acyltransferase: fadA, fadI.

Other genes on the map:
- torC (IXK98_13800): pentaheme c-type cytochrome TorC [K03532]
- torD (IXK98_13635): molecular chaperone TorD [K03533]
- fdx (IXK98_11525): ISC system 2Fe-2S type ferredoxin [K04755]
- IXK98_14695: cupin domain-containing protein [K26933; EC 4.2.99.25]

Modules complete in this genome:
- Ectoine biosynthesis, aspartate => ectoine (M00033)
- Pentose phosphate pathway, non-oxidative phase, fructose-6P => ribose-5P (M00007)
- Assimilatory sulfate reduction, sulfate => H2S (M00176)
- Dissimilatory nitrate reduction, nitrate => ammonia (M00530)
- Phosphate acetyltransferase-acetate kinase pathway, acetyl-CoA => acetate (M00579)
- CAM (Crassulacean acid metabolism), dark (M00168)
- Methylcitrate cycle (M00982)

Related pathways:
- Glycolysis / Gluconeogenesis; Citrate cycle (TCA cycle); Pentose phosphate pathway; Fructose and mannose metabolism; Ascorbate and aldarate metabolism; Purine metabolism; Glycine, serine and threonine metabolism; Lysine biosynthesis; Lysine degradation; Tyrosine metabolism; Phenylalanine metabolism; Chlorocyclohexane and chlorobenzene degradation; Benzoate degradation; Phosphonate and phosphinate metabolism; Inositol phosphate metabolism; Pyruvate metabolism; Chloroalkane and chloroalkene degradation; Naphthalene degradation; Aminobenzoate degradation; Glyoxylate and dicarboxylate metabolism; Nitrotoluene degradation; Styrene degradation; Methane metabolism; Carbon fixation by Calvin cycle; Other carbon fixation pathways; Vitamin B6 metabolism; Nicotinate and nicotinamide metabolism; Pinene, camphor and geraniol degradation; Nitrogen metabolism; Sulfur metabolism; Caprolactam degradation
